One subsystem of Achromobacter xylosoxidans GCA_001299415.1 (cristalzucsd/Achromobacter_xylosoxidans), a genome-scale metabolic model of Achromobacter xylosoxidans: 8 reactions and 2 genes.
The model file names no subsystems; reactions are grouped by the subsystem or pathway that their identifiers have in BiGG, VMH, KEGG or MetaCyc, so a group may be only a fragment of its pathway.

- H2O + NADH -> (R)-NADHX in the cytoplasm. NADH hydratase, encoded by G_CUK06051__46__1.
- Adenosine 5'-(3-{5-[(2S)-5-carbamoyl-2-hydroxy-3,4-dihydropyridin-1-yl]-5-deoxy-?-D-ribofuranosyl} dihydrogen diphosphate) <-> (R)-NADHX in the cytoplasm. NADHX epimerase, encoded by G_CUK14611__46__1.
- H2O + NADPH -> (R)-NADPHX in the cytoplasm. NADPH hydratase, encoded by G_CUK06051__46__1.
- (R)-NADPHX <-> (S)-NADPHX in the cytoplasm. NADPHX epimerase, encoded by G_CUK14611__46__1.
- ADP + (S)-NADPHX -> H+ + Phosphate + NADPH + AMP in the cytoplasm. NADPHX dehydratase, encoded by G_CUK14611__46__1.
- H2O + NADPH -> (S)-NADPHX in the cytoplasm. NADPH hydratase, encoded by G_CUK06051__46__1.
- H2O + NADH -> Adenosine 5'-(3-{5-[(2S)-5-carbamoyl-2-hydroxy-3,4-dihydropyridin-1-yl]-5-deoxy-?-D-ribofuranosyl} dihydrogen diphosphate) in the cytoplasm. NADH hydratase, encoded by G_CUK06051__46__1.
- ADP + Adenosine 5'-(3-{5-[(2S)-5-carbamoyl-2-hydroxy-3,4-dihydropyridin-1-yl]-5-deoxy-?-D-ribofuranosyl} dihydrogen diphosphate) -> H+ + Phosphate + NADH + AMP in the cytoplasm. NADHX dehydratase, encoded by G_CUK14611__46__1.

Genes: G_CUK14611__46__1, G_CUK06051__46__1

Subsystem: Metabolite Repair